Biosynthesis of secondary metabolites - Allobosea sp. RAC05 (part 2 of 3)
KEGG pathway bos01110
Organism: Allobosea sp. RAC05 (Prokaryotes > Bacteria > Alphaproteobacteria > Allobosea)
Derived from the reference map by orthology, which does not show that the pathway is active here.

## Ornithine-ammonia cycle (module M00978, partly present)
(2) L-Glutamine <=> Carbamoyl phosphate. 2 ATP + L-Glutamine + HCO3- + H2O <=> 2 ADP + Orthophosphate + L-Glutamate + Carbamoyl phosphate (R00575, EC 6.3.5.5). Catalysed by carbamoyl-phosphate synthase large subunit: carB (BSY19_3669); carbamoyl-phosphate synthase small subunit: carA (BSY19_3654).
(3) Carbamoyl phosphate <=> L-Citrulline. Carbamoyl phosphate + L-Ornithine <=> Orthophosphate + L-Citrulline (R01398, EC 2.1.3.3). Catalysed by ornithine carbamoyltransferase: argF (BSY19_359).
(4) L-Citrulline <=> N-(L-Arginino)succinate. ATP + L-Citrulline + L-Aspartate <=> AMP + Diphosphate + N-(L-Arginino)succinate (R01954, EC 6.3.4.5). Catalysed by argininosuccinate synthase: argG (BSY19_1206).
(5) N-(L-Arginino)succinate <=> L-Arginine. N-(L-Arginino)succinate <=> Fumarate + L-Arginine (R01086, EC 4.3.2.1). Catalysed by argininosuccinate lyase: argH (BSY19_2404), argH (BSY19_4274).
(6) L-Arginine <=> CO2 + Ammonia. Reaction R13308. No gene is listed for this step.

## C10-C20 isoprenoid biosynthesis, bacteria (module M00364, partly present)
(1) Dimethylallyl diphosphate + Isopentenyl diphosphate <=> Geranyl diphosphate. Dimethylallyl diphosphate + Isopentenyl diphosphate <=> Diphosphate + Geranyl diphosphate (R01658, EC 2.5.1.1). Catalysed by farnesyl diphosphate synthase: BSY19_4288; geranylgeranyl diphosphate synthase, type II: BSY19_4058.
(2) Geranyl diphosphate + Isopentenyl diphosphate <=> trans,trans-Farnesyl diphosphate. Geranyl diphosphate + Isopentenyl diphosphate <=> Diphosphate + trans,trans-Farnesyl diphosphate (R02003, EC 2.5.1.10). Catalysed by farnesyl diphosphate synthase: BSY19_4288; geranylgeranyl diphosphate synthase, type II: BSY19_4058.
(3) trans,trans-Farnesyl diphosphate + Isopentenyl diphosphate <=> Geranylgeranyl diphosphate. trans,trans-Farnesyl diphosphate + Isopentenyl diphosphate <=> Diphosphate + Geranylgeranyl diphosphate (R02061, EC 2.5.1.29). Catalysed by geranylgeranyl diphosphate synthase, type II: BSY19_4058.

## Pantothenate biosynthesis, valine/L-aspartate => pantothenate (module M00119, partly present)
(1) L-Valine <=> 3-Methyl-2-oxobutanoic acid. Reaction R01214 (BSY19_1646, ilvE), as in step 5 of module M00019.
(2) 3-Methyl-2-oxobutanoic acid <=> 2-Dehydropantoate. Reaction R01226. No gene is listed for this step.
(3) 2-Dehydropantoate <=> (R)-Pantoate. (R)-Pantoate + NADP+ <=> 2-Dehydropantoate + NADPH + H+ (R02472, EC 1.1.1.169). Catalysed by 2-dehydropantoate 2-reductase: BSY19_3793, BSY19_4327, BSY19_649.
(4) New starting compound: L-Aspartate <=> beta-Alanine. Reaction R00489. No gene is listed for this step.
(5) (R)-Pantoate + beta-Alanine <=> Pantothenate. ATP + (R)-Pantoate + beta-Alanine <=> AMP + Diphosphate + Pantothenate (R02473, EC 6.3.2.1). Catalysed by pantoate--beta-alanine ligase: panC (BSY19_3090).

## Trehalose biosynthesis, D-glucose-1P => trehalose (module M00565, partly present)
(1) D-Glucose 1-phosphate <=> ADP-glucose. Reaction R00948. No gene is listed for this step.
(2) ADP-glucose <=> Amylose. ADP-glucose + Amylose <=> ADP + Amylose (R02421, EC 2.4.1.21). Catalysed by starch synthase: glgA (BSY19_3447).
(3) Amylose <=> Starch (R02110, EC 2.4.1.18). Catalysed by 1,4-alpha-glucan branching enzyme: glgB (BSY19_3449).
(4) Starch <=> Maltodextrin. Starch + n H2O <=> (n+1) Maltodextrin (R11261, EC 3.2.1.68). Catalysed by isoamylase: glgX (BSY19_3446).
(5) Maltodextrin <=> 1-alpha-D-[(1->4)-alpha-D-Glucosyl](n-1)-alpha-D-glucopyranoside. Reaction R01824. No gene is listed for this step.
(6) 1-alpha-D-[(1->4)-alpha-D-Glucosyl](n-1)-alpha-D-glucopyranoside <=> alpha,alpha-Trehalose. Reaction R11256. No gene is listed for this step.

## Further reactions
  Acetyl-CoA <=> Acetoacetyl-CoA. 2 Acetyl-CoA <=> CoA + Acetoacetyl-CoA (R00238, EC 2.3.1.9). Catalysed by acetyl-CoA C-acetyltransferase: BSY19_1469, BSY19_4282, BSY19_4463, BSY19_4498.
  (S)-3-Hydroxy-3-methylglutaryl-CoA <=> (R)-Mevalonate. (R)-Mevalonate + CoA + 2 NADP+ <=> (S)-3-Hydroxy-3-methylglutaryl-CoA + 2 NADPH + 2 H+ (R02082, EC 1.1.1.34). Catalysed by hydroxymethylglutaryl-CoA reductase (NADPH): BSY19_2095.
  trans-Anhydromevalonate 5-phosphate <=> Isopentenyl phosphate. trans-Anhydromevalonate 5-phosphate <=> Isopentenyl phosphate + CO2 (R12895, EC 4.1.1.126). Catalysed by flavin prenyltransferase: BSY19_1065.
  (5S,6S)-6-Amino-5-hydroxycyclohexa-1,3-diene-1-carboxylate <=> (1R,6S)-6-Amino-5-oxocyclohex-2-ene-1-carboxylate (R09707, EC 5.3.3.17). Catalysed by trans-2,3-dihydro-3-hydroxyanthranilate isomerase: BSY19_2654, BSY19_3464.
  5-Methylphenazine-1-carboxylate <=> Pyocyanine. 5-Methylphenazine-1-carboxylate + NADH + Oxygen <=> Pyocyanine + NAD+ + CO2 + H2O (R11346, EC 1.14.13.218). Catalysed by 5-methylphenazine-1-carboxylate 1-monooxygenase: BSY19_1787.
  1,4-Dihydroxy-2-naphthoyl-CoA <=> 1,4-Dihydroxy-2-naphthoate. 1,4-Dihydroxy-2-naphthoyl-CoA + H2O <=> 1,4-Dihydroxy-2-naphthoate + CoA (R07262, EC 3.1.2.28). Catalysed by 1,4-dihydroxy-2-naphthoyl-CoA hydrolase: BSY19_1055.
  2-Phosphoglycolate <=> Glycolate. 2-Phosphoglycolate + H2O <=> Glycolate + Orthophosphate (R01334, EC 3.1.3.18). Catalysed by phosphoglycolate phosphatase: gph (BSY19_1958), BSY19_3121, BSY19_3255.
  Glycolate + Oxygen <=> Glyoxylate + Hydrogen peroxide (R00475, EC 1.1.3.15). Catalysed by glycolate dehydrogenase FAD-linked subunit: BSY19_1725; glycolate dehydrogenase FAD-binding subunit: BSY19_1726; glycolate dehydrogenase iron-sulfur subunit: BSY19_1728.
  Hydrogen peroxide <=> Oxygen. 2 Hydrogen peroxide <=> Oxygen + 2 H2O (R00009, EC 1.11.1.6). Catalysed by catalase: BSY19_2767.
  Glyoxylate + L-Glutamate <=> 2-Oxoglutarate + Glycine. Glycine + 2-Oxoglutarate <=> Glyoxylate + L-Glutamate (R00372, EC 2.6.1.44). Catalysed by alanine-glyoxylate transaminase / serine-glyoxylate transaminase / serine-pyruvate transaminase: BSY19_3047.
  Glycine <=> L-Serine. 5,10-Methylenetetrahydrofolate + Glycine + H2O <=> Tetrahydrofolate + L-Serine (R00945, EC 2.1.2.1). Catalysed by glycine hydroxymethyltransferase: BSY19_2203, BSY19_3265.
  L-Serine + Glyoxylate <=> Hydroxypyruvate + Glycine (R00588, EC 2.6.1.45). Catalysed by alanine-glyoxylate transaminase / serine-glyoxylate transaminase / serine-pyruvate transaminase: BSY19_3047.
  Hydroxypyruvate <=> D-Glycerate. D-Glycerate + NAD+ <=> Hydroxypyruvate + NADH + H+ (R01388, EC 1.1.1.26, 1.1.1.81). Catalysed by glyoxylate reductase: BSY19_1195; glyoxylate/hydroxypyruvate reductase: BSY19_3633, BSY19_564.
  Hydroxypyruvate <=> D-Glycerate. D-Glycerate + NADP+ <=> Hydroxypyruvate + NADPH + H+ (R01392, EC 1.1.1.79, 1.1.1.81). Catalysed by glyoxylate/hydroxypyruvate reductase: BSY19_3633, BSY19_564.
  Glycine <=> Ammonia. Glycine + Tetrahydrofolate + NAD+ <=> 5,10-Methylenetetrahydrofolate + Ammonia + CO2 + NADH + H+ (R01221, EC 1.4.1.27). Catalysed by glycine cleavage system P protein (glycine dehydrogenase) subunit 1: BSY19_1557; glycine cleavage system P protein (glycine dehydrogenase) subunit 2: BSY19_1558; dihydrolipoyl dehydrogenase: lpdA (BSY19_2693), lpdA (BSY19_4231), BSY19_714; glycine cleavage system T protein (aminomethyltransferase): gcvT (BSY19_1555); glycine cleavage system H protein: gcvH (BSY19_1556).
  Demethylmenaquinol <=> Menaquinol. Demethylmenaquinol + S-Adenosyl-L-methionine <=> Menaquinol + S-Adenosyl-L-homocysteine (R09736, EC 2.1.1.163). Catalysed by demethylmenaquinone methyltransferase / 2-methoxy-6-polyprenyl-1,4-benzoquinol methylase: BSY19_400.
  D-Fructose 6-phosphate <=> D-Mannose 6-phosphate. D-Mannose 6-phosphate <=> D-Fructose 6-phosphate (R00772, EC 5.3.1.8). Catalysed by mannose-1-phosphate guanylyltransferase / mannose-6-phosphate isomerase: BSY19_3946.
  D-Mannose 6-phosphate <=> D-Mannose 1-phosphate (R01818, EC 5.4.2.8). Catalysed by phosphomannomutase / phosphoglucomutase: BSY19_497.
  D-Mannose 1-phosphate <=> GDP-mannose. GTP + D-Mannose 1-phosphate <=> Diphosphate + GDP-mannose (R00885, EC 2.7.7.13). Catalysed by mannose-1-phosphate guanylyltransferase: BSY19_645; mannose-1-phosphate guanylyltransferase / mannose-6-phosphate isomerase: BSY19_3946.
  L-Galactose <=> L-Galactono-1,4-lactone. L-Galactose + NAD+ <=> L-Galactono-1,4-lactone + NADH + H+ (R07675, EC 1.1.1.122). Catalysed by D-threo-aldose 1-dehydrogenase: BSY19_4263.
  Glycine <=> 5-Aminolevulinate. Succinyl-CoA + Glycine <=> 5-Aminolevulinate + CoA + CO2 (R00830, EC 2.3.1.37). Catalysed by 5-aminolevulinate synthase: hemA (BSY19_344), hemA (BSY19_4047).
  Anthranilate <=> Anthraniloyl-CoA. ATP + Anthranilate + CoA <=> AMP + Diphosphate + Anthraniloyl-CoA (R00982, EC 6.2.1.32). Catalysed by 2-aminobenzoate-CoA ligase: BSY19_2583.
  Anthraniloyl-CoA <=> 2-Methylquinolin-4-ol. Anthraniloyl-CoA + 2 Malonyl-CoA <=> 2-Methylquinolin-4-ol + 3 CO2 + 3 CoA (R12049, EC 2.3.1.-). Catalysed by acyl carrier protein: acpP (BSY19_2506), acpP (BSY19_5277).
  Indoleglycerol phosphate <=> Indole. Indoleglycerol phosphate <=> Indole + D-Glyceraldehyde 3-phosphate (R02340, EC 4.2.1.20). Catalysed by tryptophan synthase alpha chain: trpA; tryptophan synthase beta chain: trpB.
  L-Methionine <=> S-Adenosyl-L-methionine. Orthophosphate + Diphosphate + S-Adenosyl-L-methionine <=> ATP + L-Methionine + H2O (R00177, EC 2.5.1.6). Catalysed by S-adenosylmethionine synthetase: metK (BSY19_326).
  gamma-Carotene <=> 1'-Hydroxy-gamma-carotene. gamma-Carotene + H2O <=> 1'-Hydroxy-gamma-carotene (R07516, EC 4.2.1.131). Catalysed by carotenoid 1,2-hydratase: BSY19_4061.
  1'-Hydroxy-1',2'-dihydro-beta,psi-caroten-4'-one <=> Thiothece-474. 1'-Hydroxy-1',2'-dihydro-beta,psi-caroten-4'-one + S-Adenosyl-L-methionine <=> Thiothece-474 + S-Adenosyl-L-homocysteine (R12753, EC 2.1.1.210). Catalysed by demethylspheroidene O-methyltransferase: BSY19_4057.
  Prephenate <=> Phenylpyruvate. Prephenate <=> Phenylpyruvate + H2O + CO2 (R01373, EC 4.2.1.51). Catalysed by prephenate dehydratase: BSY19_1345.
  Phenylpyruvate <=> L-Phenylalanine. L-Phenylalanine + 2-Oxoglutarate <=> Phenylpyruvate + L-Glutamate (R00694, EC 2.6.1.1, 2.6.1.9). Catalysed by aspartate aminotransferase: BSY19_3696; histidinol-phosphate aminotransferase: hisC.
  L-Arogenate <=> L-Tyrosine. L-Arogenate + NAD+ <=> L-Tyrosine + CO2 + NADH + H+ (R00732, EC 1.3.1.43). Catalysed by cyclohexadieny/prephenate dehydrogenase: BSY19_1383.
  L-Arogenate <=> L-Phenylalanine. L-Arogenate <=> L-Phenylalanine + H2O + CO2 (R00691, EC 4.2.1.51). Catalysed by prephenate dehydratase: BSY19_1345.
  3-Dehydroshikimate <=> 3,4-Dihydroxybenzoate. 3-Dehydroshikimate <=> 3,4-Dihydroxybenzoate + H2O (R01627, EC 4.2.1.118). Catalysed by 3-dehydroshikimate dehydratase: BSY19_2147.
  L-Glutamate + L-Cysteine => gamma-L-Glutamyl-L-cysteine. ATP + L-Glutamate + L-Cysteine <=> ADP + Orthophosphate + gamma-L-Glutamyl-L-cysteine (R00894, EC 6.3.2.2). Catalysed by glutamate---cysteine ligase: BSY19_1519.
  trans,trans-Farnesyl diphosphate <=> di-trans,poly-cis-Undecaprenyl diphosphate. trans,trans-Farnesyl diphosphate + 8 Isopentenyl diphosphate <=> di-trans,poly-cis-Undecaprenyl diphosphate + 8 Diphosphate (R06447, EC 2.5.1.31). Catalysed by undecaprenyl diphosphate synthase: uppS (BSY19_2539).
  trans,trans-Farnesyl diphosphate <=> all-trans-Octaprenyl diphosphate. trans,trans-Farnesyl diphosphate + 5 Isopentenyl diphosphate <=> all-trans-Octaprenyl diphosphate + 5 Diphosphate (R09248, EC 2.5.1.90). Catalysed by octaprenyl-diphosphate synthase: BSY19_1593.
  Acyl-carrier protein + Malonyl-CoA <=> Malonyl-[acyl-carrier protein]. Malonyl-CoA + Acyl-carrier protein <=> CoA + Malonyl-[acyl-carrier protein] (R01626, EC 2.3.1.39). Catalysed by [acyl-carrier-protein] S-malonyltransferase: fabD (BSY19_2504).
  Acetyl-CoA <=> Malonyl-CoA. ATP + Acetyl-CoA + HCO3- <=> ADP + Orthophosphate + Malonyl-CoA (R00742, EC 6.4.1.2). Catalysed by acetyl-CoA carboxylase, biotin carboxylase subunit: accC (BSY19_2791); acetyl-CoA carboxylase carboxyl transferase subunit alpha: accA (BSY19_77); acetyl-CoA carboxylase carboxyl transferase subunit beta: accD (BSY19_460); acetyl-CoA carboxylase biotin carboxyl carrier protein: accB (BSY19_2792).
  Acetaldehyde <=> Acetate. Acetaldehyde + NAD+ + H2O <=> Acetate + NADH + H+ (R00710, EC 1.2.1.3). Catalysed by aldehyde dehydrogenase (NAD+): BSY19_3627, BSY19_3890, BSY19_3903.
  Acetate <=> Acetyl-CoA. ATP + Acetate + CoA <=> AMP + Diphosphate + Acetyl-CoA (R00235, EC 6.2.1.1). Catalysed by acetyl-CoA synthetase: BSY19_4190, BSY19_4458, acs (BSY19_7).
  cis-beta-D-Glucosyl-2-hydroxycinnamate <=> cis-2-Hydroxycinnamate. cis-beta-D-Glucosyl-2-hydroxycinnamate + H2O <=> cis-2-Hydroxycinnamate + D-Glucose (R04998, EC 3.2.1.21). Catalysed by beta-glucosidase: BSY19_3569.
  Malonyl-CoA <=> Dodecanoyl-[acyl-carrier protein]. Malonyl-CoA + Acetyl-CoA <=> Dodecanoyl-[acyl-carrier protein] (R11671). Catalysed by 3-oxoacyl-[acyl-carrier protein] reductase: BSY19_247, fabG (BSY19_2505), BSY19_2580, BSY19_3037, BSY19_3421, BSY19_3828, BSY19_3901, BSY19_4551, BSY19_648, BSY19_907; enoyl-[acyl-carrier protein] reductase I: BSY19_1201, BSY19_3983; [acyl-carrier-protein] S-malonyltransferase: fabD.
  L-Aspartate <=> Oxaloacetate. L-Aspartate + 2-Oxoglutarate <=> Oxaloacetate + L-Glutamate (R00355, EC 2.6.1.1). Catalysed by aspartate aminotransferase: BSY19_3696.
  Oxaloacetate <=> Phosphoenolpyruvate. ATP + Oxaloacetate <=> ADP + Phosphoenolpyruvate + CO2 (R00341, EC 4.1.1.49). Catalysed by phosphoenolpyruvate carboxykinase (ATP): pckA (BSY19_679).
  Pyruvate <=> Phosphoenolpyruvate. ATP + Pyruvate <=> ADP + Phosphoenolpyruvate (R00200, EC 2.7.1.40). Catalysed by pyruvate kinase: pyk (BSY19_4647).
  Pyruvate <=> Acetyl-CoA. Pyruvate + CoA + NAD+ <=> Acetyl-CoA + CO2 + NADH + H+ (R00209, EC 1.2.1.104). Catalysed by pyruvate dehydrogenase E1 component subunit alpha: pdhA (BSY19_2690); pyruvate dehydrogenase E1 component subunit beta: BSY19_2691; pyruvate dehydrogenase E1 component: BSY19_4355; dihydrolipoyl dehydrogenase: lpdA, BSY19_714; pyruvate dehydrogenase E2 component (dihydrolipoyllysine-residue acetyltransferase): BSY19_2692.
  4-Coumarate <=> 4-Hydroxystyrene. 4-Coumarate <=> 4-Hydroxystyrene + CO2 (R02952, EC 4.1.1.102). Catalysed by flavin prenyltransferase: BSY19_1065.
  Sinapyl alcohol <=> Syringyl lignin (R03919, EC 1.11.1.21). Catalysed by catalase-peroxidase: katG (BSY19_983).
  L-Tyrosine <=> 3-(4-Hydroxyphenyl)pyruvate. L-Tyrosine + 2-Oxoglutarate <=> 3-(4-Hydroxyphenyl)pyruvate + L-Glutamate (R00734, EC 2.6.1.1, 2.6.1.9). Catalysed by aspartate aminotransferase: BSY19_3696; histidinol-phosphate aminotransferase: hisC.
  Coniferyl alcohol <=> Guaiacyl lignin (R02596, EC 1.11.1.21). Catalysed by catalase-peroxidase: katG.
  4-Coumaryl alcohol <=> p-Hydroxyphenyl lignin (R04007, EC 1.11.1.21). Catalysed by catalase-peroxidase: katG.
  Geranylgeranyl diphosphate <=> Phytyl diphosphate. Geranylgeranyl diphosphate + 3 H+ + 3 NADPH <=> Phytyl diphosphate + 3 NADP+ (R02063, EC 1.3.1.83). Catalysed by geranylgeranyl diphosphate/geranylgeranyl-bacteriochlorophyllide a reductase: BSY19_4030.
  all-trans-Neurosporene <=> Chloroxanthin. all-trans-Neurosporene + H2O <=> Chloroxanthin (R07532, EC 4.2.1.131). Catalysed by carotenoid 1,2-hydratase: BSY19_4061.
  Chloroxanthin <=> 3,4-Dihydrospheroidene. Chloroxanthin + S-Adenosyl-L-methionine <=> 3,4-Dihydrospheroidene + S-Adenosyl-L-homocysteine (R07533, EC 2.1.1.210). Catalysed by demethylspheroidene O-methyltransferase: BSY19_4057.
  Chloroxanthin <=> Demethylspheroidene (R07534, EC 1.3.99.27). Catalysed by 1-hydroxycarotenoid 3,4-desaturase: crtI.
  Demethylspheroidene <=> Spheroidene. Demethylspheroidene + S-Adenosyl-L-methionine <=> Spheroidene + S-Adenosyl-L-homocysteine (R07535, EC 2.1.1.210). Catalysed by demethylspheroidene O-methyltransferase: BSY19_4057.
  Spheroidene <=> Hydroxyspheroidene. Spheroidene + H2O <=> Hydroxyspheroidene (R07536, EC 4.2.1.131). Catalysed by carotenoid 1,2-hydratase: BSY19_4061.
  Spheroidenone <=> Hydroxyspheroidenone. Spheroidenone + H2O <=> Hydroxyspheroidenone (R07539, EC 4.2.1.131). Catalysed by carotenoid 1,2-hydratase: BSY19_4061.
  Dimethylallyl diphosphate <=> tRNA containing 6-isopentenyladenosine. Dimethylallyl diphosphate + tRNA adenine <=> Diphosphate + tRNA containing 6-isopentenyladenosine (R01122, EC 2.5.1.75). Catalysed by tRNA dimethylallyltransferase: miaA (BSY19_3485).
  Dimethylallyl diphosphate <=> 1-Hydroxy-2-methyl-2-butenyl 4-diphosphate. Dimethylallyl diphosphate + 2 Oxidized ferredoxin + H2O <=> 1-Hydroxy-2-methyl-2-butenyl 4-diphosphate + 2 Reduced ferredoxin + 2 H+ (R08210, EC 1.17.7.4). Catalysed by 4-hydroxy-3-methylbut-2-en-1-yl diphosphate reductase: ispH.
  Menaquinone <=> Menaquinol. Menaquinone + H+ + NADH <=> Menaquinol + NAD+ (R02964, EC 1.6.5.2). Catalysed by NAD(P)H dehydrogenase (quinone): BSY19_4227; NAD(P)H dehydrogenase (quinone): BSY19_3558; NAD(P)H dehydrogenase (quinone): BSY19_1204.
  Phenazine-1-carboxylate <=> 1-Hydroxyphenazine. Phenazine-1-carboxylate + NADH + Oxygen + H+ <=> 1-Hydroxyphenazine + NAD+ + CO2 + H2O (R11578, EC 1.14.13.218). Catalysed by 5-methylphenazine-1-carboxylate 1-monooxygenase: BSY19_1787.
  Phylloquinol <=> Phylloquinone. Phylloquinone + NADH + H+ <=> Phylloquinol + NAD+ (R03816, EC 1.6.5.2). Catalysed by NAD(P)H dehydrogenase (quinone): BSY19_4227; NAD(P)H dehydrogenase (quinone): BSY19_3558; NAD(P)H dehydrogenase (quinone): BSY19_1204.
  2-Oxoglutarate <=> Succinyl-CoA. 2-Oxoglutarate + CoA + NAD+ <=> Succinyl-CoA + CO2 + NADH + H+ (R08549, EC 1.2.1.105). Catalysed by 2-oxoglutarate dehydrogenase E1 component: sucA (BSY19_4234); dihydrolipoyl dehydrogenase: lpdA, BSY19_714; 2-oxoglutarate dehydrogenase E2 component (dihydrolipoamide succinyltransferase): sucB (BSY19_4233).
  L-Glutamate <=> 2-Oxoglutarate. 2 L-Glutamate + NADP+ <=> L-Glutamine + 2-Oxoglutarate + NADPH + H+ (R00114, EC 1.4.1.13). Catalysed by glutamate synthase (NADPH) large chain: BSY19_4311; glutamate synthase (NADPH) small chain: gltD (BSY19_4310).
  L-Glutamate <=> L-Glutamyl 5-phosphate. ATP + L-Glutamate <=> ADP + L-Glutamyl 5-phosphate (R00239, EC 2.7.2.11). Catalysed by glutamate 5-kinase: proB (BSY19_4536).
  L-Glutamate <=> N-Acetyl-L-glutamate. Acetyl-CoA + L-Glutamate <=> CoA + N-Acetyl-L-glutamate (R00259, EC 2.3.1.1). Catalysed by glutamate N-acetyltransferase / amino-acid N-acetyltransferase: argJ (BSY19_24); N-acetylglutamate synthase: BSY19_73.
  N-Acetyl-L-glutamate <=> N-Acetyl-L-glutamate 5-phosphate. ATP + N-Acetyl-L-glutamate <=> ADP + N-Acetyl-L-glutamate 5-phosphate (R02649, EC 2.7.2.8). Catalysed by acetylglutamate kinase: argB (BSY19_451).
  Uroporphyrinogen I <=> Coproporphyrinogen I. Uroporphyrinogen I <=> Coproporphyrinogen I + 4 CO2 (R04972, EC 4.1.1.37). Catalysed by uroporphyrinogen decarboxylase: hemE.
  Protoporphyrin <=> Magnesium protoporphyrin. ATP + Protoporphyrin + Magnesium cation + H2O <=> ADP + Orthophosphate + Magnesium protoporphyrin + 2 H+ (R03877, EC 6.6.1.1). Catalysed by magnesium chelatase subunit H: bchH (BSY19_4026); magnesium chelatase subunit D: BSY19_4065; magnesium chelatase subunit I: bchI (BSY19_4066).
  Magnesium protoporphyrin <=> Magnesium protoporphyrin monomethyl ester. S-Adenosyl-L-methionine + Magnesium protoporphyrin <=> S-Adenosyl-L-homocysteine + Magnesium protoporphyrin monomethyl ester (R04237, EC 2.1.1.11). Catalysed by magnesium-protoporphyrin O-methyltransferase: bchM (BSY19_4039).
  Magnesium protoporphyrin monomethyl ester <=> 13(1)-Hydroxy-magnesium-protoporphyrin IX 13-monomethyl ester. Magnesium protoporphyrin monomethyl ester + NADPH + H+ + Oxygen <=> 13(1)-Hydroxy-magnesium-protoporphyrin IX 13-monomethyl ester + NADP+ + H2O (R06265, EC 1.14.13.81). Catalysed by magnesium-protoporphyrin IX monomethyl ester (oxidative) cyclase: acsF (BSY19_4045).
  13(1)-Hydroxy-magnesium-protoporphyrin IX 13-monomethyl ester <=> 13(1)-Oxo-magnesium-protoporphyrin IX 13-monomethyl ester. 13(1)-Hydroxy-magnesium-protoporphyrin IX 13-monomethyl ester + NADPH + H+ + Oxygen <=> 13(1)-Oxo-magnesium-protoporphyrin IX 13-monomethyl ester + NADP+ + 2 H2O (R06266, EC 1.14.13.81). Catalysed by magnesium-protoporphyrin IX monomethyl ester (oxidative) cyclase: acsF.
  13(1)-Oxo-magnesium-protoporphyrin IX 13-monomethyl ester <=> Divinylprotochlorophyllide. 13(1)-Oxo-magnesium-protoporphyrin IX 13-monomethyl ester + NADPH + H+ + Oxygen <=> Divinylprotochlorophyllide + NADP+ + 2 H2O (R06267, EC 1.14.13.81). Catalysed by magnesium-protoporphyrin IX monomethyl ester (oxidative) cyclase: acsF.
  Heme <=> Heme O. Heme + H2O + trans,trans-Farnesyl diphosphate <=> Heme O + Diphosphate (R07411, EC 2.5.1.141). Catalysed by heme o synthase: cyoE (BSY19_1550).
  Heme O <=> Heme A. Heme O + H2O + 2 Acceptor <=> Heme A + 2 Reduced acceptor (R07412, EC 1.17.99.9). Catalysed by heme a synthase: BSY19_2245.
  Heme <=> Biliverdin-IX-delta. Heme + 3 Reduced acceptor + 3 Oxygen <=> Biliverdin-IX-delta + CO + Fe2+ + 3 Acceptor + 3 H2O (R11816, EC 1.14.99.58). Catalysed by heme oxygenase (biliverdin-IX-beta and delta-forming): BSY19_678.
  3-Phospho-D-glycerate <=> 3-Phospho-D-glyceroyl phosphate. ATP + 3-Phospho-D-glycerate <=> ADP + 3-Phospho-D-glyceroyl phosphate (R01512, EC 2.7.2.3). Catalysed by phosphoglycerate kinase: BSY19_4143.
  3-Phospho-D-glycerate <=> 3-Phosphonooxypyruvate. 3-Phospho-D-glycerate + NAD+ <=> 3-Phosphonooxypyruvate + NADH + H+ (R01513, EC 1.1.1.95). Catalysed by D-3-phosphoglycerate dehydrogenase / 2-oxoglutarate reductase: serA (BSY19_4270), BSY19_4358.
  L-Serine <=> Pyruvate. L-Serine <=> Pyruvate + Ammonia (R00220, EC 4.3.1.19). Catalysed by threonine dehydratase: BSY19_1298, BSY19_1433, ilvA (BSY19_2193), BSY19_4421.
  L-Serine <=> O-Phospho-L-serine. O-Phospho-L-serine + H2O <=> L-Serine + Orthophosphate (R00582, EC 3.1.3.3). Catalysed by phosphoserine phosphatase: serB (BSY19_3487).
  O-Phospho-L-serine <=> 3-Phosphonooxypyruvate. O-Phospho-L-serine + 2-Oxoglutarate <=> 3-Phosphonooxypyruvate + L-Glutamate (R04173, EC 2.6.1.52). Catalysed by phosphoserine aminotransferase: BSY19_4269.
  L-Cystathionine <=> L-Homocysteine. L-Cystathionine + H2O <=> L-Homocysteine + Ammonia + Pyruvate (R01286, EC 4.4.1.13). Catalysed by cysteine-S-conjugate beta-lyase: metC (BSY19_2825), metC (BSY19_942); cysteine-S-conjugate beta-lyase: BSY19_3540.
  L-Homocysteine <=> L-Methionine. 5-Methyltetrahydrofolate + L-Homocysteine <=> Tetrahydrofolate + L-Methionine (R00946, EC 2.1.1.13). Catalysed by 5-methyltetrahydrofolate--homocysteine methyltransferase: metH (BSY19_3562).
  2-(2'-Methylthio)ethylmalic acid <=> 3-(2'-Methylthio)ethylmalic acid (R08620, EC 4.2.1.170). Catalysed by 3-isopropylmalate/(R)-2-methylmalate dehydratase large subunit: leuC.
  2-Oxo-5-methylthiopentanoic acid <=> Homomethionine. 2-Oxo-5-methylthiopentanoic acid + L-Amino acid <=> Homomethionine + 2-Oxo acid (R08622, EC 2.6.1.-). Catalysed by branched-chain amino acid aminotransferase: BSY19_1646, ilvE.
  L-Homocysteine <=> L-Methionine. 5-Methyltetrahydropteroyltri-L-glutamate + L-Homocysteine <=> Tetrahydropteroyltri-L-glutamate + L-Methionine (R04405, EC 2.1.1.14). Catalysed by 5-methyltetrahydropteroyltriglutamate--homocysteine methyltransferase: BSY19_3643.
  D-Glycerate <=> 2-Phospho-D-glycerate. D-Glycerate + ATP <=> 2-Phospho-D-glycerate + ADP (R08572, EC 2.7.1.165). Catalysed by glycerate 2-kinase: BSY19_4649.
  2-Phospho-D-glycerate <=> Phosphoenolpyruvate. 2-Phospho-D-glycerate <=> Phosphoenolpyruvate + H2O (R00658, EC 4.2.1.11). Catalysed by enolase 1/2/3: eno (BSY19_2343).
  2-Phospho-D-glycerate <=> 3-Phospho-D-glycerate (R01518, EC 5.4.2.12). Catalysed by 2,3-bisphosphoglycerate-independent phosphoglycerate mutase: gpmI (BSY19_4106).
  Ammonia <=> L-Glutamine. L-Glutamine + H2O <=> L-Glutamate + Ammonia (R00256, EC 3.5.1.2, 6.3.5.5). Catalysed by glutaminase: glsA (BSY19_419); carbamoyl-phosphate synthase large subunit: carB; carbamoyl-phosphate synthase small subunit: carA; phosphoribosylformylglycinamidine synthase subunit PurQ / glutaminase: purQ (BSY19_234).
  L-Proline <=> (S)-1-Pyrroline-5-carboxylate. L-Proline + NAD+ <=> (S)-1-Pyrroline-5-carboxylate + NADH + H+ (R01248, EC 1.5.1.2). Catalysed by pyrroline-5-carboxylate reductase: proC (BSY19_3777).
  L-Proline <=> (S)-1-Pyrroline-5-carboxylate. L-Proline + NADP+ <=> (S)-1-Pyrroline-5-carboxylate + NADPH + H+ (R01251, EC 1.5.1.2). Catalysed by pyrroline-5-carboxylate reductase: proC.
  L-Proline <=> (S)-1-Pyrroline-5-carboxylate. L-Proline + Quinone <=> (S)-1-Pyrroline-5-carboxylate + Hydroquinone (R01253, EC 1.5.5.2). Catalysed by RHH-type transcriptional regulator, proline utilization regulon repressor / proline dehydrogenase / delta 1-pyrroline-5-carboxylate dehydrogenase: BSY19_4472.
  ATP + Glycerol <=> ADP + sn-Glycerol 3-phosphate (R00847, EC 2.7.1.30). Catalysed by glycerol kinase: glpK (BSY19_3016).
  Links D-Glyceraldehyde and D-Glycerate. D-Glyceraldehyde + NAD+ + H2O <=> D-Glycerate + NADH + H+ (R01752, EC 1.2.1.3). Catalysed by aldehyde dehydrogenase (NAD+): BSY19_3627, BSY19_3890, BSY19_3903.
  CDP-diacylglycerol <=> Phosphatidylserine. CDP-diacylglycerol + L-Serine <=> CMP + Phosphatidylserine (R01800, EC 2.7.8.8). Catalysed by CDP-diacylglycerol---serine O-phosphatidyltransferase: BSY19_1993.
  Phosphatidylserine <=> Phosphatidylethanolamine. Phosphatidylserine <=> Phosphatidylethanolamine + CO2 (R02055, EC 4.1.1.65). Catalysed by phosphatidylserine decarboxylase: BSY19_1992.
  Phosphatidate <=> CDP-diacylglycerol. CTP + Phosphatidate <=> Diphosphate + CDP-diacylglycerol (R01799, EC 2.7.7.41). Catalysed by phosphatidate cytidylyltransferase: BSY19_2540.
  Phosphatidate <=> 1-Acyl-sn-glycerol 3-phosphate. Phosphatidate + CoA <=> 1-Acyl-sn-glycerol 3-phosphate + Acyl-CoA (R02241, EC 2.3.1.51). Catalysed by 1-acyl-sn-glycerol-3-phosphate acyltransferase: BSY19_4681.
  Phosphatidylethanolamine <=> Phosphatidyl-N-methylethanolamine. S-Adenosyl-L-methionine + Phosphatidylethanolamine <=> S-Adenosyl-L-homocysteine + Phosphatidyl-N-methylethanolamine (R02056, EC 2.1.1.17). Catalysed by phosphatidylethanolamine/phosphatidyl-N-methylethanolamine N-methyltransferase: BSY19_3883, BSY19_422.
  Phosphatidyl-N-methylethanolamine <=> Phosphatidyl-N-dimethylethanolamine. S-Adenosyl-L-methionine + Phosphatidyl-N-methylethanolamine <=> S-Adenosyl-L-homocysteine + Phosphatidyl-N-dimethylethanolamine (R03424, EC 2.1.1.71). Catalysed by phosphatidylethanolamine/phosphatidyl-N-methylethanolamine N-methyltransferase: BSY19_3883, BSY19_422.
  Phosphatidyl-N-dimethylethanolamine <=> Phosphatidylcholine. S-Adenosyl-L-methionine + Phosphatidyl-N-dimethylethanolamine <=> S-Adenosyl-L-homocysteine + Phosphatidylcholine (R01320, EC 2.1.1.71). Catalysed by phosphatidylethanolamine/phosphatidyl-N-methylethanolamine N-methyltransferase: BSY19_3883, BSY19_422.
  ADP <=> ATP. ATP + NDP <=> ADP + Nucleoside triphosphate (R00331, EC 2.7.4.6). Catalysed by nucleoside-diphosphate kinase: BSY19_2633, BSY19_5308.
  L-Glutamate 5-semialdehyde <=> L-Glutamyl 5-phosphate. L-Glutamate 5-semialdehyde + Orthophosphate + NADP+ <=> L-Glutamyl 5-phosphate + NADPH + H+ (R03313, EC 1.2.1.41). Catalysed by glutamate-5-semialdehyde dehydrogenase: proA (BSY19_4537).
  N-Acetyl-L-glutamate 5-semialdehyde <=> N-Acetyl-L-glutamate 5-phosphate. N-Acetyl-L-glutamate 5-semialdehyde + Orthophosphate + NADP+ <=> N-Acetyl-L-glutamate 5-phosphate + NADPH + H+ (R03443, EC 1.2.1.38). Catalysed by N-acetyl-gamma-glutamyl-phosphate reductase: argC (BSY19_2256), argC (BSY19_2920).
  L-Ornithine <=> Putrescine. L-Ornithine <=> Putrescine + CO2 (R00670, EC 4.1.1.17). Catalysed by ornithine decarboxylase: BSY19_4375.
  L-Ornithine <=> L-Proline. L-Ornithine <=> L-Proline + Ammonia (R00671, EC 4.3.1.12). Catalysed by ornithine cyclodeaminase: BSY19_2010.
  sn-Glycerol 3-phosphate <=> Glycerone phosphate. sn-Glycerol 3-phosphate + NAD+ <=> Glycerone phosphate + NADH + H+ (R00842, EC 1.1.1.94). Catalysed by glycerol-3-phosphate dehydrogenase (NAD(P)+): BSY19_3.
  sn-Glycerol 3-phosphate <=> Glycerone phosphate. sn-Glycerol 3-phosphate + NADP+ <=> Glycerone phosphate + NADPH + H+ (R00844, EC 1.1.1.94). Catalysed by glycerol-3-phosphate dehydrogenase (NAD(P)+): BSY19_3.
  sn-Glycerol 3-phosphate <=> Glycerone phosphate. sn-Glycerol 3-phosphate + FAD <=> Glycerone phosphate + FADH2 (R00848, EC 1.1.5.3). Catalysed by glycerol-3-phosphate dehydrogenase: BSY19_3179.
